beta-Alanine metabolism in Geobacter pickeringii
Subsystem of KBase model GCF_000817955.1, a genome-scale metabolic model of Geobacter pickeringii. It holds 3 reactions and 3 genes.
The model file names no subsystems; reactions are grouped by the subsystem or pathway that their identifiers have in BiGG, VMH, KEGG or MetaCyc, so a group may be only a fragment of its pathway.

1. 3-Hydroxypropionyl-CoA hydro-lyase (rxn02181_c0), EC 4.2.1.116, 4.2.1.17
   3-Hydroxypropanoyl-CoA <-> H2O + Acrylyl-CoA  (cytosol)
   Genes: GPICK_RS09460

2. L-aspartate 1-carboxy-lyase (beta-alanine-forming) (rxn00346_c0), EC 4.1.1.11, 4.1.1.15
   L-Aspartate + H+ -> CO2 + beta-Alanine  (cytosol)
   Genes: GPICK_RS08115

3. (R)-Pantoate:beta-alanine ligase (AMP-forming) (rxn01791_c0), EC 6.3.2.1
   ATP + beta-Alanine + Pantoate -> PPi + AMP + 2 H+ + PAN  (cytosol)
   Genes: GPICK_RS08110